A KEGG organism pathway
Organism: Paenibacillus woosongensis (Prokaryotes > Bacteria > Bacilli > Paenibacillus)
Genes are placed on KEGG's reference pathway by orthology. The organism may not use every step.

[Reaction sequence 1]
1. Pyruvate => (S)-2-Acetolactate. (S)-2-Acetolactate + CO2 <=> 2 Pyruvate (R00226, EC 2.2.1.6). Catalysed by acetolactate synthase I/II/III large subunit: ilvB (QNH46_07630); acetolactate synthase I/III small subunit: ilvN (QNH46_07635).
2. (S)-2-Acetolactate <=> 3-Hydroxy-3-methyl-2-oxobutanoic acid (R05071, EC 1.1.1.86). Catalysed by ketol-acid reductoisomerase: ilvC (QNH46_07640).
3. 3-Hydroxy-3-methyl-2-oxobutanoic acid => (R)-2,3-Dihydroxy-3-methylbutanoate. (R)-2,3-Dihydroxy-3-methylbutanoate + NADP+ <=> 3-Hydroxy-3-methyl-2-oxobutanoic acid + NADPH + H+ (R04440, EC 1.1.1.86). Catalysed by ketol-acid reductoisomerase: ilvC.
Alternative to steps 2-3: (S)-2-Acetolactate => (R)-2,3-Dihydroxy-3-methylbutanoate. (R)-2,3-Dihydroxy-3-methylbutanoate + NADP+ <=> (S)-2-Acetolactate + NADPH + H+ (R04439, EC 1.1.1.86). Catalysed by ketol-acid reductoisomerase: ilvC.
4. (R)-2,3-Dihydroxy-3-methylbutanoate => 3-Methyl-2-oxobutanoic acid. (R)-2,3-Dihydroxy-3-methylbutanoate <=> 3-Methyl-2-oxobutanoic acid + H2O (R04441, EC 4.2.1.9). Catalysed by dihydroxy-acid dehydratase: ilvD (QNH46_17975).
5. 3-Methyl-2-oxobutanoic acid <=> L-Valine. L-Valine + 2-Oxoglutarate <=> 3-Methyl-2-oxobutanoic acid + L-Glutamate (R01214, EC 2.6.1.42). Catalysed by branched-chain amino acid aminotransferase: ilvE (QNH46_08365), QNH46_14010, ilvE (QNH46_18365).
6. New starting compound: 2-Oxobutanoate => (S)-2-Aceto-2-hydroxybutanoate. Pyruvate + 2-Oxobutanoate <=> (S)-2-Aceto-2-hydroxybutanoate + CO2 (R08648, EC 2.2.1.6). Catalysed by acetolactate synthase I/II/III large subunit: ilvB; acetolactate synthase I/III small subunit: ilvN.
7. (S)-2-Aceto-2-hydroxybutanoate <=> (R)-3-Hydroxy-3-methyl-2-oxopentanoate (R05069, EC 1.1.1.86). Catalysed by ketol-acid reductoisomerase: ilvC.
8. (R)-3-Hydroxy-3-methyl-2-oxopentanoate => (R)-2,3-Dihydroxy-3-methylpentanoate. (R)-2,3-Dihydroxy-3-methylpentanoate + NADP+ <=> (R)-3-Hydroxy-3-methyl-2-oxopentanoate + NADPH + H+ (R05068, EC 1.1.1.86). Catalysed by ketol-acid reductoisomerase: ilvC.
9. (R)-2,3-Dihydroxy-3-methylpentanoate => (S)-3-Methyl-2-oxopentanoic acid. (R)-2,3-Dihydroxy-3-methylpentanoate <=> (S)-3-Methyl-2-oxopentanoic acid + H2O (R05070, EC 4.2.1.9). Catalysed by dihydroxy-acid dehydratase: ilvD.
10. (S)-3-Methyl-2-oxopentanoic acid <=> L-Isoleucine. L-Isoleucine + 2-Oxoglutarate <=> (S)-3-Methyl-2-oxopentanoic acid + L-Glutamate (R02199, EC 2.6.1.42). Catalysed by branched-chain amino acid aminotransferase: ilvE, QNH46_14010.

[Reaction sequence 2 (genes listed for only part of it)]
1. L-Aspartate => 4-Phospho-L-aspartate. ATP + L-Aspartate <=> ADP + 4-Phospho-L-aspartate (R00480, EC 2.7.2.4). Catalysed by aspartate kinase: dapG (QNH46_11105), QNH46_15060.
2. 4-Phospho-L-aspartate => L-Aspartate 4-semialdehyde. L-Aspartate 4-semialdehyde + Orthophosphate + NADP+ <=> 4-Phospho-L-aspartate + NADPH + H+ (R02291, EC 1.2.1.11). Catalysed by aspartate-semialdehyde dehydrogenase: asd (QNH46_09825).
3. L-Aspartate 4-semialdehyde => L-Homoserine. L-Homoserine + NAD+ <=> L-Aspartate 4-semialdehyde + NADH + H+ (R01773, EC 1.1.1.3). Catalysed by homoserine dehydrogenase: QNH46_18385. Alternatively: L-Homoserine + NADP+ <=> L-Aspartate 4-semialdehyde + NADPH + H+ (R01775, EC 1.1.1.3). Catalysed by homoserine dehydrogenase: QNH46_18385.
4. L-Homoserine => O-Succinyl-L-homoserine. Succinyl-CoA + L-Homoserine <=> CoA + O-Succinyl-L-homoserine (R01777, EC 2.3.1.46). Catalysed by homoserine O-succinyltransferase/O-acetyltransferase: metA (QNH46_08090).
5. O-Succinyl-L-homoserine => L-Cystathionine. O-Succinyl-L-homoserine + L-Cysteine <=> L-Cystathionine + Succinate (R03260, EC 2.5.1.48). Catalysed by cystathionine gamma-synthase: QNH46_08095.
6. From the product of step 3: L-Homoserine => O-Phospho-L-homoserine. ATP + L-Homoserine <=> ADP + O-Phospho-L-homoserine (R01771, EC 2.7.1.39). Catalysed by homoserine kinase: thrB (QNH46_18375).
7. O-Phospho-L-homoserine => L-Cystathionine. Reaction R13363. No gene is listed for this step.
8. L-Cystathionine => L-Homocysteine. L-Cystathionine + H2O <=> L-Homocysteine + Ammonia + Pyruvate (R01286, EC 4.4.1.13). Catalysed by cysteine-S-conjugate beta-lyase: QNH46_08100.
9. L-Homocysteine => L-Methionine. 5-Methyltetrahydrofolate + L-Homocysteine <=> Tetrahydrofolate + L-Methionine (R00946, EC 2.1.1.13). Catalysed by 5-methyltetrahydrofolate--homocysteine methyltransferase: metH (QNH46_13340); methionine synthase / methylenetetrahydrofolate reductase (NADH): QNH46_15490. Alternatively: 5-Methyltetrahydropteroyltri-L-glutamate + L-Homocysteine <=> Tetrahydropteroyltri-L-glutamate + L-Methionine (R04405, EC 2.1.1.14). Catalysed by 5-methyltetrahydropteroyltriglutamate--homocysteine methyltransferase: metE (QNH46_11415).

[Reaction sequence 3]
1. L-Aspartate => 4-Phospho-L-aspartate. Reaction R00480 (dapG, QNH46_15060), as in step 1 of reaction sequence 2.
2. 4-Phospho-L-aspartate => L-Aspartate 4-semialdehyde. Reaction R02291 (asd), as in step 2 of reaction sequence 2.
3. L-Aspartate 4-semialdehyde => (2S,4S)-4-Hydroxy-2,3,4,5-tetrahydrodipicolinate. L-Aspartate 4-semialdehyde + Pyruvate <=> (2S,4S)-4-Hydroxy-2,3,4,5-tetrahydrodipicolinate + H2O (R10147, EC 4.3.3.7). Catalysed by 4-hydroxy-tetrahydrodipicolinate synthase: dapA (QNH46_11110), QNH46_11555.
4. (2S,4S)-4-Hydroxy-2,3,4,5-tetrahydrodipicolinate => 2,3,4,5-Tetrahydrodipicolinate. 2,3,4,5-Tetrahydrodipicolinate + NAD+ + H2O <=> (2S,4S)-4-Hydroxy-2,3,4,5-tetrahydrodipicolinate + NADH + H+ (R04198, EC 1.17.1.8). Catalysed by 4-hydroxy-tetrahydrodipicolinate reductase: dapB (QNH46_14370). Alternatively: 2,3,4,5-Tetrahydrodipicolinate + NADP+ + H2O <=> (2S,4S)-4-Hydroxy-2,3,4,5-tetrahydrodipicolinate + NADPH + H+ (R04199, EC 1.17.1.8). Catalysed by 4-hydroxy-tetrahydrodipicolinate reductase: dapB.
5. 2,3,4,5-Tetrahydrodipicolinate => LL-2,6-Diaminoheptanedioate. LL-2,6-Diaminoheptanedioate + 2-Oxoglutarate <=> 2,3,4,5-Tetrahydrodipicolinate + L-Glutamate + H2O (R07613, EC 2.6.1.83). Catalysed by LL-diaminopimelate aminotransferase: QNH46_05380, QNH46_16020.
6. LL-2,6-Diaminoheptanedioate <=> meso-2,6-Diaminoheptanedioate (R02735, EC 5.1.1.7). Catalysed by diaminopimelate epimerase: dapF (QNH46_15495).
7. meso-2,6-Diaminoheptanedioate => L-Lysine. meso-2,6-Diaminoheptanedioate <=> L-Lysine + CO2 (R00451, EC 4.1.1.20). Catalysed by diaminopimelate decarboxylase: lysA (QNH46_14795).

[Reaction sequence 4]
1. 5-Phospho-alpha-D-ribose 1-diphosphate => 1-(5-Phospho-D-ribosyl)-ATP. 1-(5-Phospho-D-ribosyl)-ATP + Diphosphate <=> ATP + 5-Phospho-alpha-D-ribose 1-diphosphate (R01071, EC 2.4.2.17). Catalysed by ATP phosphoribosyltransferase: hisG (QNH46_00765); ATP phosphoribosyltransferase regulatory subunit: QNH46_00760.
2. 1-(5-Phospho-D-ribosyl)-ATP => Phosphoribosyl-AMP. 1-(5-Phospho-D-ribosyl)-ATP + H2O <=> Phosphoribosyl-AMP + Diphosphate (R04035, EC 3.6.1.31). Catalysed by phosphoribosyl-AMP cyclohydrolase / phosphoribosyl-ATP pyrophosphohydrolase: hisIE (QNH46_00795).
3. Phosphoribosyl-AMP => 5-(5-Phospho-D-ribosylaminoformimino)-1-(5-phosphoribosyl)-imidazole-4-carboxamide. Phosphoribosyl-AMP + H2O <=> 5-(5-Phospho-D-ribosylaminoformimino)-1-(5-phosphoribosyl)-imidazole-4-carboxamide (R04037, EC 3.5.4.19). Catalysed by phosphoribosyl-AMP cyclohydrolase / phosphoribosyl-ATP pyrophosphohydrolase: hisIE.
4. 5-(5-Phospho-D-ribosylaminoformimino)-1-(5-phosphoribosyl)-imidazole-4-carboxamide <=> N-(5'-Phospho-D-1'-ribulosylformimino)-5-amino-1-(5''-phospho-D-ribosyl)-4-imidazolecarboxamide (R04640, EC 5.3.1.16). Catalysed by phosphoribosylformimino-5-aminoimidazole carboxamide ribotide isomerase: hisA (QNH46_00785).
5. N-(5'-Phospho-D-1'-ribulosylformimino)-5-amino-1-(5''-phospho-D-ribosyl)-4-imidazolecarboxamide => D-erythro-1-(Imidazol-4-yl)glycerol 3-phosphate. N-(5'-Phospho-D-1'-ribulosylformimino)-5-amino-1-(5''-phospho-D-ribosyl)-4-imidazolecarboxamide + L-Glutamine <=> D-erythro-1-(Imidazol-4-yl)glycerol 3-phosphate + 1-(5'-Phosphoribosyl)-5-amino-4-imidazolecarboxamide + L-Glutamate (R04558, EC 4.3.2.10). Catalysed by imidazole glycerol-phosphate synthase subunit HisF: hisF (QNH46_00790); imidazole glycerol-phosphate synthase subunit HisH: hisH (QNH46_00780).
6. D-erythro-1-(Imidazol-4-yl)glycerol 3-phosphate => 3-(Imidazol-4-yl)-2-oxopropyl phosphate. D-erythro-1-(Imidazol-4-yl)glycerol 3-phosphate <=> 3-(Imidazol-4-yl)-2-oxopropyl phosphate + H2O (R03457, EC 4.2.1.19). Catalysed by imidazoleglycerol-phosphate dehydratase: hisB (QNH46_00775).
7. 3-(Imidazol-4-yl)-2-oxopropyl phosphate => L-Histidinol phosphate. L-Histidinol phosphate + 2-Oxoglutarate <=> 3-(Imidazol-4-yl)-2-oxopropyl phosphate + L-Glutamate (R03243, EC 2.6.1.9). Catalysed by histidinol-phosphate aminotransferase: hisC (QNH46_05915), hisC (QNH46_14455).
8. L-Histidinol phosphate => L-Histidinol. L-Histidinol phosphate + H2O <=> L-Histidinol + Orthophosphate (R03013, EC 3.1.3.15). Catalysed by histidinol-phosphatase (PHP family): hisJ (QNH46_00800), QNH46_06680.
9. L-Histidinol => L-Histidinal. L-Histidinol + NAD+ <=> L-Histidinal + NADH + H+ (R03012, EC 1.1.1.23). Catalysed by histidinol dehydrogenase: hisD (QNH46_00770).
10. L-Histidinal => L-Histidine. L-Histidinal + H2O + NAD+ <=> L-Histidine + NADH + H+ (R01163, EC 1.1.1.23). Catalysed by histidinol dehydrogenase: hisD.

[Reaction sequence 5]
1. Phosphoenolpyruvate + D-Erythrose 4-phosphate => 2-Dehydro-3-deoxy-D-arabino-heptonate 7-phosphate. Phosphoenolpyruvate + D-Erythrose 4-phosphate + H2O <=> 2-Dehydro-3-deoxy-D-arabino-heptonate 7-phosphate + Orthophosphate (R01826, EC 2.5.1.54). Catalysed by 3-deoxy-7-phosphoheptulonate synthase: aroF (QNH46_08195); 3-deoxy-7-phosphoheptulonate synthase / chorismate mutase: QNH46_04075.
2. 2-Dehydro-3-deoxy-D-arabino-heptonate 7-phosphate => 3-Dehydroquinate. 2-Dehydro-3-deoxy-D-arabino-heptonate 7-phosphate <=> 3-Dehydroquinate + Orthophosphate (R03083, EC 4.2.3.4). Catalysed by 3-dehydroquinate synthase: aroB (QNH46_14495).
3. 3-Dehydroquinate => 3-Dehydroshikimate. 3-Dehydroquinate <=> 3-Dehydroshikimate + H2O (R03084, EC 4.2.1.10). Catalysed by 3-dehydroquinate dehydratase II: aroQ (QNH46_15075).
4. 3-Dehydroshikimate => Shikimate. Shikimate + NADP+ <=> 3-Dehydroshikimate + NADPH + H+ (R02413, EC 1.1.1.25). Catalysed by shikimate dehydrogenase: aroE (QNH46_16900).
5. Shikimate => Shikimate 3-phosphate. ATP + Shikimate <=> ADP + Shikimate 3-phosphate (R02412, EC 2.7.1.71). Catalysed by shikimate kinase: QNH46_15695.
6. Shikimate 3-phosphate => 5-O-(1-Carboxyvinyl)-3-phosphoshikimate. Phosphoenolpyruvate + Shikimate 3-phosphate <=> Orthophosphate + 5-O-(1-Carboxyvinyl)-3-phosphoshikimate (R03460, EC 2.5.1.19). Catalysed by 3-phosphoshikimate 1-carboxyvinyltransferase: aroA (QNH46_15690).
7. 5-O-(1-Carboxyvinyl)-3-phosphoshikimate => Chorismate. 5-O-(1-Carboxyvinyl)-3-phosphoshikimate <=> Chorismate + Orthophosphate (R01714, EC 4.2.3.5). Catalysed by chorismate synthase: aroC (QNH46_11905).

[Reaction sequence 6]
1. Glycerone phosphate <=> D-Glyceraldehyde 3-phosphate. D-Glyceraldehyde 3-phosphate <=> Glycerone phosphate (R01015, EC 5.3.1.1). Catalysed by triosephosphate isomerase (TIM): tpiA (QNH46_00980).
2. D-Glyceraldehyde 3-phosphate <=> 3-Phospho-D-glyceroyl phosphate. D-Glyceraldehyde 3-phosphate + Orthophosphate + NAD+ <=> 3-Phospho-D-glyceroyl phosphate + NADH + H+ (R01061, EC 1.2.1.12). Catalysed by glyceraldehyde 3-phosphate dehydrogenase (phosphorylating): gap (QNH46_00970).
3. 3-Phospho-D-glyceroyl phosphate <=> 3-Phospho-D-glycerate. ATP + 3-Phospho-D-glycerate <=> ADP + 3-Phospho-D-glyceroyl phosphate (R01512, EC 2.7.2.3). Catalysed by phosphoglycerate kinase: QNH46_00975.
4. 3-Phospho-D-glycerate <=> 2-Phospho-D-glycerate. 2-Phospho-D-glycerate <=> 3-Phospho-D-glycerate (R01518, EC 5.4.2.11, 5.4.2.12). Catalysed by 2,3-bisphosphoglycerate-dependent phosphoglycerate mutase: QNH46_09965; 2,3-bisphosphoglycerate-independent phosphoglycerate mutase: gpmI (QNH46_00985).
5. 2-Phospho-D-glycerate <=> Phosphoenolpyruvate. 2-Phospho-D-glycerate <=> Phosphoenolpyruvate + H2O (R00658, EC 4.2.1.11). Catalysed by enolase 1/2/3: eno (QNH46_00990).
6. Phosphoenolpyruvate => Pyruvate. ATP + Pyruvate <=> ADP + Phosphoenolpyruvate (R00200, EC 2.7.1.40). Catalysed by pyruvate kinase: pyk (QNH46_08850).

[Reaction sequence 7]
1. L-Glutamate => N-Acetyl-L-glutamate. Acetyl-CoA + L-Glutamate <=> CoA + N-Acetyl-L-glutamate (R00259, EC 2.3.1.1). Catalysed by amino-acid N-acetyltransferase: QNH46_16545; glutamate N-acetyltransferase / amino-acid N-acetyltransferase: argJ (QNH46_22050).
2. N-Acetyl-L-glutamate => N-Acetyl-L-glutamate 5-phosphate. ATP + N-Acetyl-L-glutamate <=> ADP + N-Acetyl-L-glutamate 5-phosphate (R02649, EC 2.7.2.8). Catalysed by acetylglutamate kinase: argB (QNH46_22045).
3. N-Acetyl-L-glutamate 5-phosphate => N-Acetyl-L-glutamate 5-semialdehyde. N-Acetyl-L-glutamate 5-semialdehyde + Orthophosphate + NADP+ <=> N-Acetyl-L-glutamate 5-phosphate + NADPH + H+ (R03443, EC 1.2.1.38). Catalysed by N-acetyl-gamma-glutamyl-phosphate reductase: argC (QNH46_22055).
4. N-Acetyl-L-glutamate 5-semialdehyde => N-Acetylornithine. N-Acetylornithine + 2-Oxoglutarate <=> N-Acetyl-L-glutamate 5-semialdehyde + L-Glutamate (R02283, EC 2.6.1.11). Catalysed by acetylornithine/N-succinyldiaminopimelate aminotransferase: QNH46_22040.
5. N-Acetylornithine => L-Ornithine. N-Acetylornithine + L-Glutamate <=> L-Ornithine + N-Acetyl-L-glutamate (R02282, EC 2.3.1.35). Catalysed by glutamate N-acetyltransferase / amino-acid N-acetyltransferase: argJ.

[Reaction sequence 8]
1. 3-Phospho-D-glycerate <=> 3-Phosphonooxypyruvate. 3-Phospho-D-glycerate + NAD+ <=> 3-Phosphonooxypyruvate + NADH + H+ (R01513, EC 1.1.1.95). Catalysed by D-3-phosphoglycerate dehydrogenase / 2-oxoglutarate reductase: serA (QNH46_14690).
2. 3-Phosphonooxypyruvate <=> O-Phospho-L-serine. O-Phospho-L-serine + 2-Oxoglutarate <=> 3-Phosphonooxypyruvate + L-Glutamate (R04173, EC 2.6.1.52). Catalysed by phosphoserine aminotransferase: serC (QNH46_08230).
3. O-Phospho-L-serine => L-Serine. O-Phospho-L-serine + H2O <=> L-Serine + Orthophosphate (R00582, EC 3.1.3.3). Catalysed by phosphoserine phosphatase: QNH46_07290; phosphoserine phosphatase: QNH46_13350.

[Reaction sequence 9]
1. Oxaloacetate + Acetyl-CoA => Citrate. Citrate + CoA <=> Acetyl-CoA + H2O + Oxaloacetate (R00351, EC 2.3.3.1, 2.3.3.5). Catalysed by citrate synthase: citZ (QNH46_08870).
2. Citrate => Isocitrate. Citrate <=> cis-Aconitate + H2O (R01325, EC 4.2.1.3). Catalysed by aconitate hydratase: acnA (QNH46_04105). Then: Isocitrate <=> cis-Aconitate + H2O (R01900, EC 4.2.1.3). Catalysed by aconitate hydratase: acnA. Alternatively: Citrate <=> Isocitrate (R01324, EC 4.2.1.3). Catalysed by aconitate hydratase: acnA.
3. Isocitrate => 2-Oxoglutarate. Isocitrate + NADP+ <=> Oxalosuccinate + NADPH + H+ (R01899, EC 1.1.1.42). Catalysed by isocitrate dehydrogenase: icd (QNH46_08875). Then: Oxalosuccinate <=> 2-Oxoglutarate + CO2 (R00268, EC 1.1.1.42). Catalysed by isocitrate dehydrogenase: icd. Alternatively: Isocitrate + NADP+ <=> 2-Oxoglutarate + CO2 + NADPH + H+ (R00267, EC 1.1.1.42). Catalysed by isocitrate dehydrogenase: icd.

[Reaction sequence 10]
1. L-Glutamate => L-Glutamyl 5-phosphate. ATP + L-Glutamate <=> ADP + L-Glutamyl 5-phosphate (R00239, EC 2.7.2.11). Catalysed by glutamate 5-kinase: proB (QNH46_14190).
2. L-Glutamyl 5-phosphate => L-Glutamate 5-semialdehyde. L-Glutamate 5-semialdehyde + Orthophosphate + NADP+ <=> L-Glutamyl 5-phosphate + NADPH + H+ (R03313, EC 1.2.1.41). Catalysed by glutamate-5-semialdehyde dehydrogenase: QNH46_14195.
3. L-Glutamate 5-semialdehyde => (S)-1-Pyrroline-5-carboxylate. L-Glutamate 5-semialdehyde <=> (S)-1-Pyrroline-5-carboxylate + H2O (R03314). Non-enzymatic.
4. (S)-1-Pyrroline-5-carboxylate => L-Proline. L-Proline + NADP+ <=> (S)-1-Pyrroline-5-carboxylate + NADPH + H+ (R01251, EC 1.5.1.2). Catalysed by pyrroline-5-carboxylate reductase: proC (QNH46_14200).

[Reaction sequence 11]
1. Carbamoyl phosphate + L-Ornithine => L-Citrulline. Carbamoyl phosphate + L-Ornithine <=> Orthophosphate + L-Citrulline (R01398, EC 2.1.3.3). Catalysed by ornithine carbamoyltransferase: argF (QNH46_22035).
2. L-Citrulline + L-Aspartate => N-(L-Arginino)succinate. ATP + L-Citrulline + L-Aspartate <=> AMP + Diphosphate + N-(L-Arginino)succinate (R01954, EC 6.3.4.5). Catalysed by argininosuccinate synthase: QNH46_22030.
3. N-(L-Arginino)succinate => L-Arginine + Fumarate. N-(L-Arginino)succinate <=> Fumarate + L-Arginine (R01086, EC 4.3.2.1). Catalysed by argininosuccinate lyase: argH (QNH46_22025).

[Reaction sequence 12]
1. L-Serine => O-Acetyl-L-serine. L-Serine + Acetyl-CoA <=> O-Acetyl-L-serine + CoA (R00586, EC 2.3.1.30). Catalysed by serine O-acetyltransferase: cysE (QNH46_21660).
2. O-Acetyl-L-serine + Hydrogen sulfide => L-Cysteine. O-Acetyl-L-serine + Hydrogen sulfide <=> L-Cysteine + Acetate (R00897, EC 2.5.1.47). Catalysed by cysteine synthase: cysK (QNH46_00330), cysK (QNH46_18995).

[Reaction sequence 13]
1. Chorismate => Anthranilate. Chorismate + Ammonia <=> Anthranilate + Pyruvate + H2O (R00985, EC 4.1.3.27). Catalysed by anthranilate synthase component I: trpE (QNH46_14485). Alternatively: Chorismate + L-Glutamine <=> Anthranilate + Pyruvate + L-Glutamate (R00986, EC 4.1.3.27). Catalysed by anthranilate synthase component I: trpE.
2. Anthranilate => N-(5-Phospho-D-ribosyl)anthranilate. N-(5-Phospho-D-ribosyl)anthranilate + Diphosphate <=> Anthranilate + 5-Phospho-alpha-D-ribose 1-diphosphate (R01073, EC 2.4.2.18). Catalysed by anthranilate phosphoribosyltransferase: trpD (QNH46_14480).
3. N-(5-Phospho-D-ribosyl)anthranilate <=> 1-(2-Carboxyphenylamino)-1-deoxy-D-ribulose 5-phosphate (R03509, EC 5.3.1.24). Catalysed by phosphoribosylanthranilate isomerase: QNH46_14470.
4. 1-(2-Carboxyphenylamino)-1-deoxy-D-ribulose 5-phosphate => Indoleglycerol phosphate. 1-(2-Carboxyphenylamino)-1-deoxy-D-ribulose 5-phosphate <=> Indoleglycerol phosphate + CO2 + H2O (R03508, EC 4.1.1.48). Catalysed by indole-3-glycerol phosphate synthase: trpC (QNH46_14475).
5. Indoleglycerol phosphate => L-Tryptophan. L-Serine + Indoleglycerol phosphate <=> L-Tryptophan + D-Glyceraldehyde 3-phosphate + H2O (R02722, EC 4.2.1.20). Catalysed by tryptophan synthase alpha chain: trpA (QNH46_14460); tryptophan synthase beta chain: trpB (QNH46_14465).

[Reaction sequence 14 (genes listed for only part of it)]
1. D-Fructose 6-phosphate + D-Glyceraldehyde 3-phosphate <=> D-Erythrose 4-phosphate + D-Xylulose 5-phosphate (R01067, EC 2.2.1.1). Catalysed by transketolase: tkt (QNH46_07215), QNH46_16750, QNH46_16755.
2. D-Erythrose 4-phosphate + D-Fructose 6-phosphate <=> Sedoheptulose 7-phosphate + D-Glyceraldehyde 3-phosphate. Reaction R08575. No gene is listed for this step.
3. Sedoheptulose 7-phosphate + D-Glyceraldehyde 3-phosphate <=> D-Ribose 5-phosphate + D-Xylulose 5-phosphate (R01641, EC 2.2.1.1). Catalysed by transketolase: tkt, QNH46_16750, QNH46_16755.
4. D-Xylulose 5-phosphate <=> D-Ribulose 5-phosphate. D-Ribulose 5-phosphate <=> D-Xylulose 5-phosphate (R01529, EC 5.1.3.1). Catalysed by ribulose-phosphate 3-epimerase: rpe (QNH46_15410).
5. D-Ribulose 5-phosphate <=> D-Ribose 5-phosphate. D-Ribose 5-phosphate <=> D-Ribulose 5-phosphate (R01056, EC 5.3.1.6). Catalysed by ribose 5-phosphate isomerase A: rpiA (QNH46_10520).

[Reaction sequence 15]
1. Chorismate <=> Prephenate (R01715, EC 5.4.99.5). Catalysed by chorismate mutase: aroH (QNH46_14490); chorismate mutase: QNH46_18390; 3-deoxy-7-phosphoheptulonate synthase / chorismate mutase: QNH46_04075.
2. Prephenate => Phenylpyruvate. Prephenate <=> Phenylpyruvate + H2O + CO2 (R01373, EC 4.2.1.51). Catalysed by prephenate dehydratase: pheA (QNH46_18370).
3. Phenylpyruvate => L-Phenylalanine. L-Phenylalanine + 2-Oxoglutarate <=> Phenylpyruvate + L-Glutamate (R00694, EC 2.6.1.1, 2.6.1.9). Catalysed by histidinol-phosphate aminotransferase: hisC; aspartate aminotransferase: QNH46_05920.

[Reaction sequence 16]
1. Chorismate => Prephenate. Reaction R01715 (aroH, QNH46_18390, QNH46_04075), as in step 1 of reaction sequence 15.
2. Prephenate => 3-(4-Hydroxyphenyl)pyruvate. Prephenate + NAD+ <=> 3-(4-Hydroxyphenyl)pyruvate + CO2 + NADH + H+ (R01728, EC 1.3.1.12). Catalysed by prephenate dehydrogenase: QNH46_14450.
3. 3-(4-Hydroxyphenyl)pyruvate => L-Tyrosine. L-Tyrosine + 2-Oxoglutarate <=> 3-(4-Hydroxyphenyl)pyruvate + L-Glutamate (R00734, EC 2.6.1.1, 2.6.1.9). Catalysed by histidinol-phosphate aminotransferase: hisC; aspartate aminotransferase: QNH46_05920.

[Reaction sequence 17 (genes listed for only part of it)]
1. D-Ribulose 5-phosphate + Formaldehyde <=> D-arabino-Hex-3-ulose 6-phosphate. Reaction R05338. No gene is listed for this step.
2. D-arabino-Hex-3-ulose 6-phosphate <=> D-Fructose 6-phosphate (R05339, EC 5.3.1.27). Catalysed by 6-phospho-3-hexuloisomerase: hxlB (QNH46_23675).
3. D-Fructose 6-phosphate <=> D-Fructose 1,6-bisphosphate. ATP + D-Fructose 6-phosphate <=> ADP + D-Fructose 1,6-bisphosphate (R00756, EC 2.7.1.11). Catalysed by 6-phosphofructokinase 1: pfkA (QNH46_09530).
4. D-Fructose 1,6-bisphosphate <=> D-Glyceraldehyde 3-phosphate. D-Fructose 1,6-bisphosphate <=> Glycerone phosphate + D-Glyceraldehyde 3-phosphate (R01068, EC 4.1.2.13). Catalysed by fructose-bisphosphate aldolase, class II: fba (QNH46_00590), QNH46_01585, QNH46_01595.

[Reaction sequence 18 (genes listed for only part of it)]
1. Pyruvate => (R)-2-Methylmalate. Reaction R07399. No gene is listed for this step.
2. (R)-2-Methylmalate => 2-Methylmaleate. (R)-2-Methylmalate <=> 2-Methylmaleate + H2O (R03896, EC 4.2.1.35). Catalysed by 3-isopropylmalate/(R)-2-methylmalate dehydratase large subunit: leuC (QNH46_14165); 3-isopropylmalate/(R)-2-methylmalate dehydratase small subunit: leuD (QNH46_14160).
3. 2-Methylmaleate => D-erythro-3-Methylmalate. 2-Methylmaleate + H2O <=> D-erythro-3-Methylmalate (R03898, EC 4.2.1.35). Catalysed by 3-isopropylmalate/(R)-2-methylmalate dehydratase large subunit: leuC; 3-isopropylmalate/(R)-2-methylmalate dehydratase small subunit: leuD.
4. D-erythro-3-Methylmalate => 2-Oxobutanoate. 2-Oxobutanoate + CO2 + NADH + H+ <=> D-erythro-3-Methylmalate + NAD+ (R00994, EC 1.1.1.85). Catalysed by 3-isopropylmalate dehydrogenase: leuB (QNH46_07650).

[Further reactions]
N-Succinyl-2-L-amino-6-oxoheptanedioate => N-Succinyl-LL-2,6-diaminoheptanedioate. N-Succinyl-LL-2,6-diaminoheptanedioate + 2-Oxoglutarate <=> N-Succinyl-2-L-amino-6-oxoheptanedioate + L-Glutamate (R04475, EC 2.6.1.17). Catalysed by acetylornithine/N-succinyldiaminopimelate aminotransferase: QNH46_22040.
L-2-Amino-6-oxoheptanedioate => meso-2,6-Diaminoheptanedioate. meso-2,6-Diaminoheptanedioate + NADP+ + H2O <=> L-2-Amino-6-oxoheptanedioate + Ammonia + NADPH + H+ (R02755, EC 1.4.1.16). Catalysed by diaminopimelate dehydrogenase: QNH46_02985.
L-Threonine => 2-Oxobutanoate. L-Threonine <=> 2-Oxobutanoate + Ammonia (R00996, EC 4.3.1.19). Catalysed by threonine dehydratase: ilvA (QNH46_04610).
L-Methionine => S-Adenosyl-L-methionine. Orthophosphate + Diphosphate + S-Adenosyl-L-methionine <=> ATP + L-Methionine + H2O (R00177, EC 2.5.1.6). Catalysed by S-adenosylmethionine synthetase: metK (QNH46_22255).
S-Adenosyl-L-homocysteine => S-Ribosyl-L-homocysteine. S-Adenosyl-L-homocysteine + H2O <=> S-Ribosyl-L-homocysteine + Adenine (R00194, EC 3.2.2.9). Catalysed by adenosylhomocysteine nucleosidase: QNH46_15655.
L-2-Aminoadipate => LysW-gamma-L-alpha-aminoadipate. L-2-Aminoadipate + alpha-Aminoadipate carrier protein LysW + ATP <=> LysW-gamma-L-alpha-aminoadipate + ADP + Orthophosphate (R09775, EC 6.3.2.43). Catalysed by [lysine-biosynthesis-protein LysW]---L-2-aminoadipate ligase: QNH46_08345.
O-Phospho-L-homoserine => L-Threonine. O-Phospho-L-homoserine + H2O <=> L-Threonine + Orthophosphate (R01466, EC 4.2.3.1). Catalysed by threonine synthase: QNH46_05845, thrC (QNH46_11915), thrC (QNH46_18380).
L-Arogenate => L-Phenylalanine. L-Arogenate <=> L-Phenylalanine + H2O + CO2 (R00691, EC 4.2.1.51). Catalysed by prephenate dehydratase: pheA.
D-Ribose 5-phosphate => 5-Phospho-alpha-D-ribose 1-diphosphate. ATP + D-Ribose 5-phosphate <=> AMP + 5-Phospho-alpha-D-ribose 1-diphosphate (R01049, EC 2.7.6.1). Catalysed by ribose-phosphate pyrophosphokinase: QNH46_00190, QNH46_00805.
L-Aspartate 4-semialdehyde => L-2,4-Diaminobutanoate. L-Glutamate + L-Aspartate 4-semialdehyde <=> 2-Oxoglutarate + L-2,4-Diaminobutanoate (R06977, EC 2.6.1.76). Catalysed by diaminobutyrate-2-oxoglutarate transaminase: ectB (QNH46_02445).
3-Methyl-2-oxobutanoic acid => alpha-Isopropylmalate. alpha-Isopropylmalate + CoA <=> Acetyl-CoA + 3-Methyl-2-oxobutanoic acid + H2O (R01213, EC 2.3.3.13). Catalysed by 2-isopropylmalate synthase: QNH46_09015, cimA (QNH46_09640).
alpha-Isopropylmalate => (2R,3S)-3-Isopropylmalate. (2R,3S)-3-Isopropylmalate <=> alpha-Isopropylmalate (R10170, EC 4.2.1.33). Catalysed by 3-isopropylmalate/(R)-2-methylmalate dehydratase large subunit: leuC; 3-isopropylmalate/(R)-2-methylmalate dehydratase small subunit: leuD.
(2R,3S)-3-Isopropylmalate => 4-Methyl-2-oxopentanoate. (2R,3S)-3-Isopropylmalate + NAD+ <=> 4-Methyl-2-oxopentanoate + CO2 + NADH + H+ (R10052, EC 1.1.1.85). Catalysed by 3-isopropylmalate dehydrogenase: leuB.
L-Aspartate <=> Oxaloacetate. L-Aspartate + 2-Oxoglutarate <=> Oxaloacetate + L-Glutamate (R00355, EC 2.6.1.1). Catalysed by aspartate aminotransferase: QNH46_05920.
L-Glutamate => L-Glutamine. ATP + L-Glutamate + Ammonia <=> ADP + Orthophosphate + L-Glutamine (R00253, EC 6.3.1.2). Catalysed by glutamine synthetase: glnA (QNH46_13445).
Glycine <=> L-Serine. 5,10-Methylenetetrahydrofolate + Glycine + H2O <=> Tetrahydrofolate + L-Serine (R00945, EC 2.1.2.1). Catalysed by glycine hydroxymethyltransferase: glyA (QNH46_22435).
L-Serine => Pyruvate. L-Serine <=> Pyruvate + Ammonia (R00220, EC 4.3.1.17, 4.3.1.19). Catalysed by L-serine dehydratase: sdaAB (QNH46_11505), sdaAA (QNH46_11510); threonine dehydratase: ilvA.
D-Fructose 6-phosphate <=> D-Fructose 1,6-bisphosphate. ADP + D-Fructose 6-phosphate <=> AMP + D-Fructose 1,6-bisphosphate (R05805, EC 2.7.1.146). Catalysed by ADP-dependent phosphofructokinase/glucokinase: QNH46_01615.
(S)-1-Pyrroline-5-carboxylate => L-Proline. L-Proline + NAD+ <=> (S)-1-Pyrroline-5-carboxylate + NADH + H+ (R01248, EC 1.5.1.2). Catalysed by pyrroline-5-carboxylate reductase: proC.
O-Phospho-L-serine => L-Cysteine. O-Phospho-L-serine + Hydrogen sulfide <=> L-Cysteine + Orthophosphate (R07274, EC 2.5.1.47). Catalysed by cysteine synthase: cysK.
L-Histidinol => L-Histidine. L-Histidinol + 2 NAD+ + H2O <=> L-Histidine + 2 NADH + 2 H+ (R01158, EC 1.1.1.23). Catalysed by histidinol dehydrogenase: hisD.
L-Leucine <=> 4-Methyl-2-oxopentanoate. L-Leucine + 2-Oxoglutarate <=> 4-Methyl-2-oxopentanoate + L-Glutamate (R01090, EC 2.6.1.42). Catalysed by branched-chain amino acid aminotransferase: ilvE, QNH46_14010.

The pathway described above: Biosynthesis of amino acids - Paenibacillus woosongensis
KEGG pathway pwn01230
Class: Pathway map

[Modules complete in this genome]
Lysine biosynthesis, DAP dehydrogenase pathway, aspartate => lysine (M00526)
Lysine biosynthesis, DAP aminotransferase pathway, aspartate => lysine (M00527)
Valine/isoleucine biosynthesis, pyruvate => valine / 2-oxobutanoate => isoleucine (M00019)
Serine biosynthesis, glycerate-3P => serine (M00020)
Cysteine biosynthesis, serine => cysteine (M00021)
Shikimate pathway, phosphoenolpyruvate + erythrose-4P => chorismate (M00022)
Histidine biosynthesis, PRPP => histidine (M00026)
Ornithine biosynthesis, glutamate => ornithine (M00028)
Citrate cycle, first carbon oxidation, oxaloacetate => 2-oxoglutarate (M00010)
Glycolysis, core module involving three-carbon compounds (M00002)
PRPP biosynthesis, ribose-5P => PRPP (M00005)
Proline biosynthesis, glutamate => proline (M00015)
Methionine biosynthesis, aspartate => homoserine => methionine (M00017)
Threonine biosynthesis, aspartate => homoserine => threonine (M00018)
Isoleucine biosynthesis, threonine => 2-oxobutanoate => isoleucine (M00570)
Leucine biosynthesis, 2-oxoisovalerate => 2-oxoisocaproate (M00432)
Arginine biosynthesis, ornithine => arginine (M00844)
